Xenobiotics metabolism in Salmonella enterica subsp enterica serovar Enteritidis str 576709
Subsystem of AGORA2 Salmonella enterica subsp enterica serovar Enteritidis str 576709, a genome-scale metabolic model of Salmonella enterica subsp enterica serovar Enteritidis str 576709, version 2.01. It holds 44 reactions and 39 genes.

1. alcophosphamide:NAD+ oxidoreductase (APOR)
   Aldophosphamide + H+ + NADH <=> Alcophosphamide + NAD+  (cytosol)
   Genes: WP_000864924.1 or WP_000152558.1 or WP_000645184.1 or SEEE6709_RS30080 or SEEE6709_RS40140

2. 2-carboxybenzaldehyde dehydrogenase (CBZALDDH)
   H2O + NAD+ + o-Formylbenzoic acid <=> 2 H+ + NADH + Phthalate  (cytosol)
   Genes: WP_001289141.1 or WP_000799940.1 or SEEE6709_RS28025

3. 2-Hydroxy-6-oxo-6-(2-carboxyphenyl)-hexa-2,4-dienoate hydrolase (HOHDNTH)
   2-Hydroxy-6-oxo-6-(2-carboxyphenyl)-hexa-2,4-dienoate + H2O <=> H+ + 2-Oxopent-4-enoate + Phthalate  (cytosol)
   Genes: SEEE6709_RS36165

4. 2-Hydroxy-6-oxo-(2-aminophenyl)-hexa-2,4-dienoate benzoylhydrolase (HOAPHDBH)
   2-Hydroxy-6-oxo-(2-aminophenyl)-hexa-2,4-dienoate + H2O <=> anthranilate + H+ + 2-Oxopent-4-enoate  (cytosol)
   Genes: SEEE6709_RS36165

5. 2-Hydroxy-6-oxo-octa-2,4-dienoate acylhydrolase (HOODAH)
   2-Hydroxy-6-oxo-octa-2,4-dienoate + H2O <=> H+ + 2-Oxopent-4-enoate + Propionate  (cytosol)
   Genes: SEEE6709_RS36165

6. Cyclohexylamine:oxygen oxidoreductase (deaminating) (CHAOR)
   Cyclohexylamine + H2O + O2 => Cyclohexanone + Hydrogen peroxide + Ammonium  (cytosol)
   Genes: WP_000989184.1 or SEEE6709_RS27555

7. cyclohexane-1,2-dione acylhydrolase (decyclizing) (CHDAH)
   6-Oxohexanoate + H+ <=> Cyclohexan-1,2-dione + H2O  (cytosol)
   Genes: SEEE6709_RS36900

8. Cyanohydrin benzaldehyde-lyase (CHNZALDL)
   Cyanohydrin <=> hydrogen cyanide + Ketone  (cytosol)
   Genes: WP_001186140.1

9. cis-2-Chloro-4-carboxymethylenebut-2-en-1,4-olide cis-trans-isomerase (CLCMBCT)
   cis-2-Chlorodienelactone <=> trans-2-Chlorodienelactone  (cytosol)
   Genes: SEEE6709_RS36895

10. cis-3-Chloro-2-propene-1-ol:NAD+ oxidoreductase (CLPOR)
   cis-3-Chloro-2-propene-1-ol + NAD+ <=> cis-3-Chloroallyl aldehyde + H+ + NADH  (cytosol)
   Genes: SEEE6709_RS40140 or WP_000645184.1 or SEEE6709_RS30080 or WP_000152558.1 or WP_000864924.1

11. Cephalosporin-C acetylhdrolase (CSPRNAH)
   Cephalosporin C + H2O <=> Acetate + Deacetylcephalosporin C + H+  (cytosol)
   Genes: WP_000213959.1

12. 2,2-Dialkylglycine carboxylyase(amino-transferring) (DAGCL)
   2,2-Dialkylglycine + 2 H+ + Pyruvate <=> L-alanine + CO2 + Dialkyl ketone  (cytosol)
   Genes: WP_000780208.1

13. Malonyl-CoA:3,4-dichloroaniline N-malonyltransferase (DCAMT)
   3,4-Dichloroaniline + Malonyl-CoA <=> N-(3,4-Dichlorophenyl)-malonamate + CoA  (cytosol)
   Genes: SEEE6709_RS40210 or WP_000200329.1

14. Dichloromethane chloride-lyase (chloride-hydrolysing) (DCMTHCL)
   Dichloromethane + H2O <=> 2 Hydrochloric Acid + formaldehyde  (cytosol)
   Genes: SEEE6709_RS45645 or WP_000281718.1 or SEEE6709_RS37405

15. formaldehyde:NAD+ oxidoreductase (mycothiol-formylating) (FALDOR)
   formaldehyde + Mycothiol + NAD+ <=> H+ + NADH + S-Formylmycothiol  (cytosol)
   Genes: WP_000799940.1 or WP_001289141.1 or SEEE6709_RS28025

16. 5,6-dihydro-5-fluorouracil amidohydrolase (DHFUAH)
   5,6-Dihydro-5-fluorouracil + H2O <=> alpha-Fluoro-beta-ureidopropionic acid + H+  (cytosol)
   Genes: SEEE6709_RS24965

17. 5-deoxy-5-fluorocytidine aminohydrolase (DOFCAH)
   5-Deoxy-5-fluorocytidine + H2O + H+ <=> 5-Deoxy-5-fluorouridine + Ammonium  (cytosol)
   Genes: SEEE6709_RS31095

18. N-Formimino-L-aspartate iminohydrolase (FASPIH)
   H2O + N-Formimino-L-aspartate <=> N-Formyl-L-aspartate + Ammonium  (cytosol)
   Genes: SEEE6709_RS31170

19. ATP:5-fluorodeoxyuridine 5-phosphotransferase (FDOUPT)
   5-Fluorodeoxyuridine + ATP <=> 5-Fluorodeoxyuridine monophosphate + ADP  (cytosol)
   Genes: WP_001173663.1

20. ATP:5-fluorouridine 5-phosphotransferase (FUDNPT)
   5-Fluorouridine + ATP <=> 5-Fluorouridine monophosphate + ADP  (cytosol)
   Genes: SEEE6709_RS44520 or WP_000806786.1

21. 5-fluorouridine monophosphate:diphosphate phospho-alpha-D-ribosyl-transferase (FUMNPRT)
   5-Fluorouracil + H+ + 5-Phospho-alpha-D-ribose 1-diphosphate <=> 5-Fluorouridine monophosphate + Diphosphate  (cytosol)
   Genes: SEEE6709_RS33700 or WP_000334205.1

22. ATP:guanidinoethyyl-methyl-phosphate phosphotransferase (GEMPPT)
   ATP + Guanidinoethyl methyl phosphate <=> ADP + H+ + N-Phosphoguanidinoethyl methyl phosphate  (cytosol)
   Genes: WP_000529555.1 or SEEE6709_RS24840

23. Trichloroethanol:NAD+ Oxidoreductase (HMR_7038), EC 1.1.1.1
   Chloral Hydrate + H+ + NADH => Trichloroethanol + H2O + NAD+  (cytosol)
   Genes: SEEE6709_RS40140 or WP_000645184.1 or SEEE6709_RS30080 or WP_000864924.1 or WP_000152558.1
   KEGG R07105

24. 4-Hydroxymethylsalicylaldehyde: NAD+ Oxidoreductase (HMSALDOR)
   2-Hydroxy-4-hydroxymethyl-benzaldehyde + H2O + NAD+ <=> 4-Hydroxymethylsalicylate + 2 H+ + NADH  (cytosol)
   Genes: WP_001289141.1 or WP_000799940.1 or SEEE6709_RS28025

25. 1-Hydroxy-2-naphthaldehyde: NAD+ Oxidoreductase (HNALDOR)
   1-Hydroxy-2-naphthaldehyde + H2O + NAD+ <=> 1-Hydroxy-2-naphthoate + 2 H+ + NADH  (cytosol)
   Genes: WP_000799940.1 or WP_001289141.1 or SEEE6709_RS28025

26. 2-hydroxy-6-oxocyclohexane-1-carbonyl-CoA hydrolase (decyclizing) (HOCHCCOAH)
   6-Oxo-2-hydroxycyclohexane-1-carboxyl-CoA + H2O <=> 3-Hydroxypimelyl-CoA + H+  (cytosol)
   Genes: WP_000425484.1 or SEEE6709_RS36985

27. 6-oxocyclohex-1-ene-1-carbonyl-CoA hydrolase (decyclizing) (OCHCCOAH)
   6-Ketoxycyclohex-1-ene-1-carboxyl-CoA + 2 H2O <=> 3-Hydroxypimelyl-CoA + H+  (cytosol)
   Genes: SEEE6709_RS36165

28. 4-hydroxy-5-phenyltetrahydro-1,3-oxazin-2-one:NAD+ oxidoreductase (HPTHOOR)
   4-Hydroxy-5-phenyltetrahydro-1,3-oxazin-2-one + NAD+ <=> 5-Phenyl-1,3-oxazinane-2,4-dione + H+ + NADH  (cytosol)
   Genes: SEEE6709_RS40140 or WP_000645184.1 or SEEE6709_RS30080 or WP_000152558.1 or WP_000864924.1

29. 3-Isopropylbut-3-enoyl-CoA thioesterase (IPBET)
   3-Isopropylbut-3-enoyl-CoA + H2O <=> 3-Isopropylbut-3-enoic acid + CoA + 2 H+  (cytosol)
   Genes: SEEE6709_RS36985 or WP_000425484.1

30. 4-Isopropenyl-2-oxy-cyclohexanecarboxyl-CoA Hydrolase (IPOCHCCOAH)
   4-Isopropenyl-2-ketocyclohexane-1-carboxyl-CoA + H2O <=> 3-Isopropenylpimelyl-CoA + H+  (cytosol)
   Genes: SEEE6709_RS36165

31. 2-Ketocyclohexane-1-carboxyl-CoA Hydrolase (KCHCCOAH)
   2-Oxocyclohexane-1-carbonyl-CoA + H2O <=> 2 H+ + Pimeloyl-CoA  (cytosol)
   Genes: WP_000425484.1 or SEEE6709_RS36985

32. ATP:5-methyldeoxycytidine-5-phosphate phosphotransferase (MDOCPPT)
   ATP + Deoxy-5-methylcytidylate <=> 5-Methyldeoxycytidine diphosphate + ADP  (cytosol)
   Genes: WP_000224567.1

33. 3-Methylsalicylaldehyde: NAD+ Oxidoreductase (MSALDOR)
   H2O + 2-Hydroxy-3-methylbenzaldehyde + NAD+ <=> 3-Methylsalicylate + 2 H+ + NADH  (cytosol)
   Genes: WP_001289141.1 or WP_000799940.1 or SEEE6709_RS28025

34. 1-Naphthaldehyde: NAD+ Oxidoreductase (NPTHALDOR)
   1-Naphthaldehyde + H2O + NAD+ <=> alpha-Naphthoic acid + 2 H+ + NADH  (cytosol)
   Genes: WP_000799940.1 or WP_001289141.1 or SEEE6709_RS28025

35. 2-Naphthaldehyde: NAD+ Oxidoreductase (NPTHLTOR)
   2-Naphthaldehyde + H2O + NAD+ <=> beta-Naphthoic acid + 2 H+ + NADH  (cytosol)
   Genes: WP_001289141.1 or WP_000799940.1 or SEEE6709_RS28025

36. 6-Oxo-2-hydroxy-7-(4-chlorophenyl)-3,8,8-trichloroocta-2E,4E,7E-trienoate hydrolase (OHTCOTH)
   6-Oxo-2-hydroxy-7-(4-chlorophenyl)-3,8,8-trichloroocta-2E,4E,7E- trienoate + H2O <=> 2-(4-Chlorophenyl)-3,3-dichloropropenoate + H+ + 2-Hydroxy-3-chloropenta-2,4-dienoate  (cytosol)
   Genes: SEEE6709_RS36165

37. Penicillin hydrolase (PCNH)
   H2O + Penicillin <=> H+ + Penicilloic acid  (cytosol)
   Genes: SEEE6709_RS24965

38. Penicillin G Hydrolase (PNCLNH)
   H2O + Penicillin G => Benzylpenicilloic acid + H+  (cytosol)
   Genes: SEEE6709_RS24965

39. Paraoxon Hydrolase (POXNH)
   H2O + Paraoxon <=> 4-nitrophenolate + Diethylphosphoric acid + H+  (cytosol)
   Genes: WP_001675137.1 or SEEE6709_RS31630

40. Parathion Hydrolase (PTHNH)
   H2O + Parathion <=> 4-nitrophenolate + Diethylthiophosphoric acid + H+  (cytosol)
   Genes: SEEE6709_RS31630 or WP_001675137.1

41. 2-phenyl-1,3-propanediol monocarbamate:NAD+ oxidoreductase (PPDMCOR)
   2-Phenyl-1,3-propanediol monocarbamate + NAD+ <=> 3-Carbamoyl-2-phenylpropionaldehyde + H+ + NADH  (cytosol)
   Genes: WP_000152558.1 or WP_000864924.1 or SEEE6709_RS40140 or WP_000645184.1 or SEEE6709_RS30080

42. trans-3-Chloro-2-propene-1-ol:NAD+ oxidoreductase (TCLPOR)
   NAD+ + trans-3-Chloro-2-propene-1-ol <=> H+ + NADH + trans-3-Chloroallyl aldehyde  (cytosol)
   Genes: WP_000864924.1 or WP_000152558.1 or WP_000645184.1 or SEEE6709_RS30080 or SEEE6709_RS40140

43. 6-thioinosine 5-monophosphate:NAD+ oxidoreductase (TIMNPOR)
   6-Thioinosine 5-monophosphate + H2O + NAD+ <=> 6-Thioxanthine 5-monophosphate + H+ + NADH  (cytosol)
   Genes: WP_000944174.1

44. ATP:viomycin O-phosphotransferase (VMCNPT)
   ATP + Viomycin <=> ADP + H+ + O-Phosphoviomycin  (cytosol)
   Genes: WP_000002900.1 or SEEE6709_RS28975